De Novo Triacylglycerol Biosynthesis TG(22:1(13Z)/15:0/20:4(5Z,8Z,11Z,14Z)) (SMP0023417, PW024292)

Organism: Homo sapiens
Category: Metabolite Pathway / Metabolic

Summary:
A triglyceride (TG, triacylglycerol, TAG, or triacylglyceride) is an ester derived from glycerol and three fatty acids. Triglycerides are the main constituents of body fat in humans and other animals, as well as vegetable fat. They are also present in the blood to enable the bidirectional transference of adipose fat and blood glucose from the liver, and are a major component of human skin oils. (Wikipedia) De novo biosynthesis of triglycerides is also known as the phosphatidic acid pathway, and it is mainly associated with the liver and adipose tissue. All membrane-localized enzymes are coloured dark green in the image. First, dihydroxyacetone phosphate (or glycerone phosphate) from glycolysis is used by the cytosolic enzyme glycerol-3-phosphate dehydrogenase [NAD(+)] to synthesize sn-glycerol 3-phosphate. Second, the mitochondrial outer membrane enzyme glycerol-3-phosphate acyltransferase esterifies an acyl-group to the sn-1 position of sn-glycerol 3-phosphate to form 1-acyl-sn-glycerol 3-phosphate (lysophosphatidic acid or LPA). The next three steps are localized to the endoplasmic reticulum membrane. The enzyme 1-acyl-sn-glycerol-3-phosphate acyltransferase converts LPA into phosphatidic acid (1,2-diacyl-sn-glycerol 3-phosphate) by esterifying an acyl-group to the sn-2 position of the glycerol backbone. Next, magnesium-dependent phosphatidate phosphatase catalyzes the conversion of phosphatidic acid into diacylglycerol. Last, the enzyme diacylglycerol O-acyltransferase synthesizes triacylglycerol from diacylglycerol and a fatty acyl-CoA.

Reactions:
1. NADH + Dihydroxyacetone phosphate + Hydrogen Ion => NAD + Glycerol 3-phosphate; catalysed by Glycerol-3-phosphate dehydrogenase [NAD(+)], cytoplasmic (GPD1)
2. Glycerol 3-phosphate + Erucoyl-CoA => Coenzyme A + LPA(22:1(13Z)/0:0); catalysed by Glycerol-3-phosphate acyltransferase 1, mitochondrial (GPAM)
3. LPA(22:1(13Z)/0:0) + Pentadecanoyl-CoA => Coenzyme A + PA(22:1(13Z)/15:0); catalysed by 1-acyl-sn-glycerol-3-phosphate acyltransferase alpha (AGPAT1)
4. Water + PA(22:1(13Z)/15:0) => DG(22:1(13Z)/15:0/0:0) + Phosphate; catalysed by Phosphatidate phosphatase LPIN1 (LPIN1)
5. DG(22:1(13Z)/15:0/0:0) + Arachidonyl-CoA => Coenzyme A + TG(22:1(13Z)/15:0/20:4(5Z,8Z,11Z,14Z)); catalysed by Diacylglycerol O-acyltransferase 1 (DGAT1)

Linked pathways:
Glycolysis via Dihydroxyacetone phosphate

Proteins:
Glycerol-3-phosphate acyltransferase 1, mitochondrial (GPAM, Q9HCL2); Glycerol-3-phosphate dehydrogenase [NAD(+)], cytoplasmic (GPD1, P21695); 1-acyl-sn-glycerol-3-phosphate acyltransferase alpha (AGPAT1, Q99943); Diacylglycerol O-acyltransferase 1 (DGAT1, O75907); Phosphatidate phosphatase LPIN1 (LPIN1, Q14693)

Metabolites:
Arachidonyl-CoA; Coenzyme A; DG(22:1(13Z)/15:0/0:0); Dihydroxyacetone phosphate; Erucoyl-CoA; Glycerol 3-phosphate; Hydrogen Ion; LPA(22:1(13Z)/0:0); NAD; NADH; PA(22:1(13Z)/15:0); Pentadecanoyl-CoA; Phosphate; TG(22:1(13Z)/15:0/20:4(5Z,8Z,11Z,14Z)); Water

References:
PMID 18238778, PMID 21873652, PMID 16214399, PMID 8944226, PMID 24549054, PMID 7772607, PMID 14702039, PMID 17974005